One subsystem of constrainedNodule (diCenzo-Lab/011_2023_Soybean_FBA), a genome-scale metabolic model of an organism or community that the file does not name: 514 reactions and 6 genes (part 1 of 3).
The model file names no subsystems; reactions are grouped by the subsystem or pathway that their identifiers have in BiGG, VMH, KEGG or MetaCyc, so a group may be only a fragment of its pathway.

- Leave_2-KETOGLUTARATE [mitochondrion] + Leave_2K-ADIPATE [cytosol] <=> Leave_2-KETOGLUTARATE [cytosol] + Leave_2K-ADIPATE [mitochondrion]. Leave_R_2KG-2K-ADIPATE_mc, no gene assigned.
- Leave_2-KETOGLUTARATE [mitochondrion] + Leave_MAL [cytosol] <=> Leave_2-KETOGLUTARATE [cytosol] + Leave_MAL [mitochondrion]. Leave_R_2KG_MAL_mc, no gene assigned.
- Leave_2-KETOGLUTARATE [compartment p] + Leave_MAL [cytosol] <=> Leave_2-KETOGLUTARATE [cytosol] + Leave_MAL [compartment p]. Leave_R_2KG_MAL_pc, no gene assigned.
- Leave_2-KETOGLUTARATE [mitochondrion] + Leave_SUC [cytosol] <=> Leave_2-KETOGLUTARATE [cytosol] + Leave_SUC [mitochondrion]. Leave_R_2KG_SUC_mc, no gene assigned.
- Leave_OXALACETIC_ACID [mitochondrion] + Leave_SUC [cytosol] <=> Leave_OXALACETIC_ACID [cytosol] + Leave_SUC [mitochondrion]. Leave_R_OAA_SUC_mc, no gene assigned.
- Leave_CIS-ACONITATE [cytosol] + Leave_OXALACETIC_ACID [mitochondrion] + Leave_PROTON [cytosol] <=> Leave_CIS-ACONITATE [mitochondrion] + Leave_OXALACETIC_ACID [cytosol] + Leave_PROTON [mitochondrion]. Leave_R_OAA_ACONITATE_mc, no gene assigned.
- Leave_CIS-ACONITATE [cytosol] + Leave_MAL [mitochondrion] + Leave_PROTON [cytosol] <=> Leave_CIS-ACONITATE [mitochondrion] + Leave_MAL [cytosol] + Leave_PROTON [mitochondrion]. Leave_R_MAL_ACONITATE_mc, no gene assigned.
- Leave_GLT [compartment p] + Leave_MAL [cytosol] <=> Leave_GLT [cytosol] + Leave_MAL [compartment p]. Leave_R_GLT_MAL_pc, no gene assigned.
- Leave_GLN [mitochondrion] + Leave_GLT [cytosol] <=> Leave_GLN [cytosol] + Leave_GLT [mitochondrion]. Leave_R_GLN_GLU_mc, no gene assigned.
- Leave_GLN [compartment p] + Leave_GLT [cytosol] <=> Leave_GLN [cytosol] + Leave_GLT [compartment p]. Leave_R_GLN_GLU_pc, no gene assigned.
- Leave_GLT [cytosol] + Leave_PRO [mitochondrion] <=> Leave_GLT [mitochondrion] + Leave_PRO [cytosol]. Leave_R_PRO_GLU_mc, no gene assigned.
- 0.25 Leave_ATP [cytosol] + Leave_PRO [cytosol] => 0.25 Leave_ADP [cytosol] + 0.25 Leave_PROTON [cytosol] + Leave_PRO [mitochondrion] + 0.25 Leave_Pi [cytosol]. Leave_R_PRO_cm, no gene assigned.
- Leave_ADP [cytosol] + Leave_ATP [compartment p] + Leave_Pi [cytosol] <=> Leave_ADP [compartment p] + Leave_ATP [cytosol] + Leave_Pi [compartment p]. Leave_R_ATP_ADP_Pi_pc, no gene assigned.
- Leave_AMP [compartment x] + Leave_ATP [cytosol] <=> Leave_AMP [cytosol] + Leave_ATP [compartment x]. Leave_R_AMP_ATP_xc, no gene assigned.
- Leave_AMP [cytosol] + Leave_ATP [mitochondrion] <=> Leave_AMP [mitochondrion] + Leave_ATP [cytosol]. Leave_R_ATP_AMP_mc, no gene assigned.
- Leave_ARACHIDIC_ACID [cytosol] + Leave_ATP [cytosol] + Leave_WATER [cytosol] => Leave_ADP [cytosol] + Leave_ARACHIDIC_ACID [compartment x] + Leave_PROTON [cytosol] + Leave_Pi [cytosol]. Leave_R_ARACHIDIC_ACID_xc, no gene assigned.
- Leave_ADP [cytosol] + Leave_ATP [compartment x] <=> Leave_ADP [compartment x] + Leave_ATP [cytosol]. Leave_R_ATP_ADP_xc, no gene assigned.
- 2 Leave_ATP [cytosol] + Leave_PALMITATE [cytosol] + 2 Leave_WATER [cytosol] => 2 Leave_ADP [cytosol] + Leave_PALMITATE [compartment x] + 2 Leave_PROTON [cytosol] + 2 Leave_Pi [cytosol]. Leave_R_PALMITATE_rev_xc, no gene assigned.
- Leave_MAL [mitochondrion] + Leave_PROTON [cytosol] + Leave_THREO-DS-ISO-CITRATE [cytosol] <=> Leave_MAL [cytosol] + Leave_PROTON [mitochondrion] + Leave_THREO-DS-ISO-CITRATE [mitochondrion]. Leave_R_MAL_ISOCITRATE_mc, no gene assigned.
- Leave_MAL [cytosol] + Leave_OXALACETIC_ACID [mitochondrion] <=> Leave_MAL [mitochondrion] + Leave_OXALACETIC_ACID [cytosol]. Leave_R_OAA_MAL_mc, no gene assigned.
- Leave_CIT [cytosol] + Leave_OXALACETIC_ACID [mitochondrion] + Leave_PROTON [cytosol] <=> Leave_CIT [mitochondrion] + Leave_OXALACETIC_ACID [cytosol] + Leave_PROTON [mitochondrion]. Leave_R_OAA_CIT_mc, no gene assigned.
- 0.25 Leave_ATP [cytosol] + Leave_OXALACETIC_ACID [cytosol] => 0.25 Leave_ADP [cytosol] + Leave_OXALACETIC_ACID [compartment x] + 0.25 Leave_PROTON [cytosol] + 0.25 Leave_Pi [cytosol]. Leave_R_OAA_cx, no gene assigned.
- 0.25 Leave_ATP [cytosol] + Leave_OXALACETIC_ACID [compartment x] => 0.25 Leave_ADP [cytosol] + Leave_OXALACETIC_ACID [cytosol] + 0.25 Leave_PROTON [cytosol] + 0.25 Leave_Pi [cytosol]. Leave_R_OAA_xc, no gene assigned.
- Leave_PROTON [compartment p] + Leave_Pi [compartment p] <=> Leave_PROTON [cytosol] + Leave_Pi [cytosol]. Leave_R_Pi_H+_pc, no gene assigned.
- 0.25 Leave_ATP [cytosol] + 0.75 Leave_PROTON [cytosol] => 0.25 Leave_ADP [cytosol] + Leave_PROTON [mitochondrion] + 0.25 Leave_Pi [cytosol]. Leave_R_PROTON_cm, no gene assigned.
- 0.25 Leave_ATP [cytosol] + Leave_PROTON [mitochondrion] => 0.25 Leave_ADP [cytosol] + 1.25 Leave_PROTON [cytosol] + 0.25 Leave_Pi [cytosol]. Leave_R_PROTON_mc, no gene assigned.
- 0.25 Leave_ATP [cytosol] + 0.75 Leave_PROTON [cytosol] => 0.25 Leave_ADP [cytosol] + Leave_PROTON [compartment p] + 0.25 Leave_Pi [cytosol]. Leave_R_PROTON_cp, no gene assigned.
- 0.25 Leave_ATP [cytosol] + Leave_PROTON [compartment p] => 0.25 Leave_ADP [cytosol] + 1.25 Leave_PROTON [cytosol] + 0.25 Leave_Pi [cytosol]. Leave_R_PROTON_pc, no gene assigned.
- 0.25 Leave_ATP [cytosol] + 0.75 Leave_PROTON [cytosol] => 0.25 Leave_ADP [cytosol] + Leave_PROTON [compartment x] + 0.25 Leave_Pi [cytosol]. Leave_R_PROTON_cx, no gene assigned.
- 0.25 Leave_ATP [cytosol] + Leave_PROTON [compartment x] => 0.25 Leave_ADP [cytosol] + 1.25 Leave_PROTON [cytosol] + 0.25 Leave_Pi [cytosol]. Leave_R_PROTON_xc, no gene assigned.
- Leave_DIHYDROXY-ACETONE-PHOSPHATE [compartment p] + Leave_Pi [cytosol] <=> Leave_DIHYDROXY-ACETONE-PHOSPHATE [cytosol] + Leave_Pi [compartment p]. Leave_R_DHAP_Pi_pc, no gene assigned.
- Leave_PHOSPHO-ENOL-PYRUVATE [compartment p] + Leave_Pi [cytosol] <=> Leave_PHOSPHO-ENOL-PYRUVATE [cytosol] + Leave_Pi [compartment p]. Leave_R_PEP_Pi_pc, no gene assigned.
- Leave_Pi [cytosol] + Leave_XYLULOSE-5-PHOSPHATE [compartment p] <=> Leave_Pi [compartment p] + Leave_XYLULOSE-5-PHOSPHATE [cytosol]. Leave_R_X5P_Pi_pc, no gene assigned.
- Leave_Pi [cytosol] + Leave_SUC [mitochondrion] <=> Leave_Pi [mitochondrion] + Leave_SUC [cytosol]. Leave_R_SUC_Pi_mc, no gene assigned.
- 0.25 Leave_ATP [cytosol] + Leave_Pi [mitochondrion] => 0.25 Leave_ADP [cytosol] + 0.25 Leave_PROTON [cytosol] + 1.25 Leave_Pi [cytosol]. Leave_R_Pi_H+_mc, no gene assigned.
- 0.25 Leave_ATP [cytosol] + 0.75 Leave_Pi [cytosol] => 0.25 Leave_ADP [cytosol] + 0.25 Leave_PROTON [cytosol] + Leave_Pi [mitochondrion]. Leave_R_Pi_H+_cm, no gene assigned.
- 0.25 Leave_ATP [cytosol] + 0.75 Leave_Pi [cytosol] => 0.25 Leave_ADP [cytosol] + 0.25 Leave_PROTON [cytosol] + Leave_Pi [compartment x]. Leave_R_Pi_cx, no gene assigned.
- 0.25 Leave_ATP [cytosol] + Leave_Pi [compartment x] => 0.25 Leave_ADP [cytosol] + 0.25 Leave_PROTON [cytosol] + 1.25 Leave_Pi [cytosol]. Leave_R_Pi_xc, no gene assigned.
- 0.25 Leave_ATP [cytosol] + Leave_MAL [cytosol] => 0.25 Leave_ADP [cytosol] + Leave_MAL [compartment x] + 0.25 Leave_PROTON [cytosol] + 0.25 Leave_Pi [cytosol]. Leave_R_MAL_cx, no gene assigned.
- 0.25 Leave_ATP [cytosol] + Leave_MAL [compartment x] => 0.25 Leave_ADP [cytosol] + Leave_MAL [cytosol] + 0.25 Leave_PROTON [cytosol] + 0.25 Leave_Pi [cytosol]. Leave_R_MAL_xc, no gene assigned.
- Leave_10-FORMYL-THF [cytosol] + 0.25 Leave_ATP [cytosol] => Leave_10-FORMYL-THF [compartment p] + 0.25 Leave_ADP [cytosol] + 0.25 Leave_PROTON [cytosol] + 0.25 Leave_Pi [cytosol]. Leave_R_10-FORMYL-THF_cp, no gene assigned.
- Leave_10-FORMYL-THF [compartment p] + 0.25 Leave_ATP [cytosol] => Leave_10-FORMYL-THF [cytosol] + 0.25 Leave_ADP [cytosol] + 0.25 Leave_PROTON [cytosol] + 0.25 Leave_Pi [cytosol]. Leave_R_10-FORMYL-THF_pc, no gene assigned.
- Leave_3-KETOBUTYRATE [cytosol] + 0.25 Leave_ATP [cytosol] => Leave_3-KETOBUTYRATE [mitochondrion] + 0.25 Leave_ADP [cytosol] + 0.25 Leave_PROTON [cytosol] + 0.25 Leave_Pi [cytosol]. Leave_R_2KETOBUTYRYL-TRANS_cm, no gene assigned.
- Leave_3-KETOBUTYRATE [mitochondrion] + 0.25 Leave_ATP [cytosol] => Leave_3-KETOBUTYRATE [cytosol] + 0.25 Leave_ADP [cytosol] + 0.25 Leave_PROTON [cytosol] + 0.25 Leave_Pi [cytosol]. Leave_R_2KETOBUTYRYL-TRANS_mc, no gene assigned.
- Leave_2-OXOBUTANOATE [cytosol] + 0.25 Leave_ATP [cytosol] => Leave_2-OXOBUTANOATE [compartment p] + 0.25 Leave_ADP [cytosol] + 0.25 Leave_PROTON [cytosol] + 0.25 Leave_Pi [cytosol]. Leave_R_2OXOBUT-TRANS_cp, no gene assigned.
- Leave_2-OXOBUTANOATE [compartment p] + 0.25 Leave_ATP [cytosol] => Leave_2-OXOBUTANOATE [cytosol] + 0.25 Leave_ADP [cytosol] + 0.25 Leave_PROTON [cytosol] + 0.25 Leave_Pi [cytosol]. Leave_R_2OXOBUT-TRANS_pc, no gene assigned.
- Leave_4-AMINO-BUTYRATE [cytosol] + 0.25 Leave_ATP [cytosol] => Leave_4-AMINO-BUTYRATE [mitochondrion] + 0.25 Leave_ADP [cytosol] + 0.25 Leave_PROTON [cytosol] + 0.25 Leave_Pi [cytosol]. Leave_R_4-AMINO-BUTYRATE_cm, no gene assigned.
- Leave_4-AMINO-BUTYRATE [mitochondrion] + 0.25 Leave_ATP [cytosol] => Leave_4-AMINO-BUTYRATE [cytosol] + 0.25 Leave_ADP [cytosol] + 0.25 Leave_PROTON [cytosol] + 0.25 Leave_Pi [cytosol]. Leave_R_4-AMINO-BUTYRATE_mc, no gene assigned.
- Leave_5-METHYL-THF [cytosol] + 0.25 Leave_ATP [cytosol] => Leave_5-METHYL-THF [compartment p] + 0.25 Leave_ADP [cytosol] + 0.25 Leave_PROTON [cytosol] + 0.25 Leave_Pi [cytosol]. Leave_R_5-METHYL-THF_cp, no gene assigned.
- Leave_5-METHYL-THF [compartment p] + 0.25 Leave_ATP [cytosol] => Leave_5-METHYL-THF [cytosol] + 0.25 Leave_ADP [cytosol] + 0.25 Leave_PROTON [cytosol] + 0.25 Leave_Pi [cytosol]. Leave_R_5-METHYL-THF_pc, no gene assigned.
- Leave_ACETALD [cytosol] + 0.25 Leave_ATP [cytosol] => Leave_ACETALD [mitochondrion] + 0.25 Leave_ADP [cytosol] + 0.25 Leave_PROTON [cytosol] + 0.25 Leave_Pi [cytosol]. Leave_R_ACETALD_cm, no gene assigned.
- Leave_ACETALD [mitochondrion] + 0.25 Leave_ATP [cytosol] => Leave_ACETALD [cytosol] + 0.25 Leave_ADP [cytosol] + 0.25 Leave_PROTON [cytosol] + 0.25 Leave_Pi [cytosol]. Leave_R_ACETALD_mc, no gene assigned.
- Leave_ACET [cytosol] + 0.25 Leave_ATP [cytosol] => Leave_ACET [mitochondrion] + 0.25 Leave_ADP [cytosol] + 0.25 Leave_PROTON [cytosol] + 0.25 Leave_Pi [cytosol]. Leave_R_ACET_cm, no gene assigned.
- Leave_ACET [mitochondrion] + 0.25 Leave_ATP [cytosol] => Leave_ACET [cytosol] + 0.25 Leave_ADP [cytosol] + 0.25 Leave_PROTON [cytosol] + 0.25 Leave_Pi [cytosol]. Leave_R_ACET_mc, no gene assigned.
- Leave_ACET [cytosol] + 0.25 Leave_ATP [cytosol] => Leave_ACET [compartment p] + 0.25 Leave_ADP [cytosol] + 0.25 Leave_PROTON [cytosol] + 0.25 Leave_Pi [cytosol]. Leave_R_ACET_cp, no gene assigned.
- Leave_ACET [compartment p] + 0.25 Leave_ATP [cytosol] => Leave_ACET [cytosol] + 0.25 Leave_ADP [cytosol] + 0.25 Leave_PROTON [cytosol] + 0.25 Leave_Pi [cytosol]. Leave_R_ACET_pc, no gene assigned.
- Leave_AMP [cytosol] + 0.25 Leave_ATP [cytosol] => 0.25 Leave_ADP [cytosol] + Leave_AMP [compartment p] + 0.25 Leave_PROTON [cytosol] + 0.25 Leave_Pi [cytosol]. Leave_R_AMP_cp, no gene assigned.
- Leave_AMP [compartment p] + 0.25 Leave_ATP [cytosol] => 0.25 Leave_ADP [cytosol] + Leave_AMP [cytosol] + 0.25 Leave_PROTON [cytosol] + 0.25 Leave_Pi [cytosol]. Leave_R_AMP_pc, no gene assigned.
- Leave_ARG [cytosol] + 0.25 Leave_ATP [cytosol] => 0.25 Leave_ADP [cytosol] + Leave_ARG [mitochondrion] + 0.25 Leave_PROTON [cytosol] + 0.25 Leave_Pi [cytosol]. Leave_R_ARG_cm, no gene assigned.
- Leave_ARG [mitochondrion] + Leave_L-ORNITHINE [cytosol] <=> Leave_ARG [cytosol] + Leave_L-ORNITHINE [mitochondrion]. Leave_R_ARG_ORNITHINE_mc, no gene assigned.
- Leave_ARG [mitochondrion] + 0.25 Leave_ATP [cytosol] => 0.25 Leave_ADP [cytosol] + Leave_ARG [cytosol] + 0.25 Leave_PROTON [cytosol] + 0.25 Leave_Pi [cytosol]. Leave_R_ARG_mc, no gene assigned.
- 0.25 Leave_ATP [cytosol] + Leave_LINOLENIC_ACID [cytosol] => 0.25 Leave_ADP [cytosol] + Leave_LINOLENIC_ACID [compartment p] + 0.25 Leave_PROTON [mitochondrion] + 0.25 Leave_Pi [mitochondrion]. Leave_R_Alpha-Linolenate_cp, no gene assigned.
- 0.25 Leave_ATP [cytosol] + Leave_LINOLENIC_ACID [compartment p] => 0.25 Leave_ADP [cytosol] + 0.25 Leave_PROTON [mitochondrion] + 0.25 Leave_Pi [mitochondrion] + Leave_LINOLENIC_ACID [cytosol]. Leave_R_Alpha-Linolenate_pc, no gene assigned.
- 0.25 Leave_ATP [cytosol] + Leave_CPD-4211 [cytosol] => 0.25 Leave_ADP [cytosol] + Leave_CPD-4211 [compartment x] + 0.25 Leave_PROTON [cytosol] + 0.25 Leave_Pi [cytosol]. Leave_R_CPD-4211_cx, no gene assigned.
- 0.25 Leave_ATP [cytosol] + Leave_CPD-4211 [compartment x] => 0.25 Leave_ADP [cytosol] + Leave_CPD-4211 [cytosol] + 0.25 Leave_PROTON [cytosol] + 0.25 Leave_Pi [cytosol]. Leave_R_CPD-4211_xc, no gene assigned.
- 0.25 Leave_ATP [cytosol] + Leave_CPD-499 [cytosol] => 0.25 Leave_ADP [cytosol] + Leave_CPD-499 [compartment x] + 0.25 Leave_PROTON [cytosol] + 0.25 Leave_Pi [cytosol]. Leave_R_CPD-499_cx, no gene assigned.
- 0.25 Leave_ATP [cytosol] + Leave_CPD-499 [compartment x] => 0.25 Leave_ADP [cytosol] + Leave_CPD-499 [cytosol] + 0.25 Leave_PROTON [cytosol] + 0.25 Leave_Pi [cytosol]. Leave_R_CPD-499_xc, no gene assigned.
- 0.25 Leave_ATP [cytosol] + Leave_CYS [cytosol] => 0.25 Leave_ADP [cytosol] + Leave_CYS [mitochondrion] + 0.25 Leave_PROTON [cytosol] + 0.25 Leave_Pi [cytosol]. Leave_R_CYS_cm, no gene assigned.
- 0.25 Leave_ATP [cytosol] + Leave_CYS [mitochondrion] => 0.25 Leave_ADP [cytosol] + Leave_CYS [cytosol] + 0.25 Leave_PROTON [cytosol] + 0.25 Leave_Pi [cytosol]. Leave_R_CYS_mc, no gene assigned.
- 0.25 Leave_ATP [cytosol] + Leave_CYS [cytosol] => 0.25 Leave_ADP [cytosol] + Leave_CYS [compartment p] + 0.25 Leave_PROTON [cytosol] + 0.25 Leave_Pi [cytosol]. Leave_R_CYS_cp, no gene assigned.
- 0.25 Leave_ATP [cytosol] + Leave_CYS [compartment p] => 0.25 Leave_ADP [cytosol] + Leave_CYS [cytosol] + 0.25 Leave_PROTON [cytosol] + 0.25 Leave_Pi [cytosol]. Leave_R_CYS_pc, no gene assigned.
- 0.25 Leave_ATP [cytosol] + Leave_DELTA3-ISOPENTENYL-PP [cytosol] => 0.25 Leave_ADP [cytosol] + Leave_DELTA3-ISOPENTENYL-PP [compartment p] + 0.25 Leave_PROTON [cytosol] + 0.25 Leave_Pi [cytosol]. Leave_R_DELTA3-ISOPENTENYL-PP_cp, no gene assigned.
- 0.25 Leave_ATP [cytosol] + Leave_DELTA3-ISOPENTENYL-PP [compartment p] => 0.25 Leave_ADP [cytosol] + Leave_DELTA3-ISOPENTENYL-PP [cytosol] + 0.25 Leave_PROTON [cytosol] + 0.25 Leave_Pi [cytosol]. Leave_R_DELTA3-ISOPENTENYL-PP_pc, no gene assigned.
- 0.25 Leave_ATP [cytosol] + Leave_DELTA3-ISOPENTENYL-PP [cytosol] => 0.25 Leave_ADP [cytosol] + Leave_DELTA3-ISOPENTENYL-PP [compartment x] + 0.25 Leave_PROTON [cytosol] + 0.25 Leave_Pi [cytosol]. Leave_R_DELTA3-ISOPENTENYL-PP_cx, no gene assigned.
- 0.25 Leave_ATP [cytosol] + Leave_DELTA3-ISOPENTENYL-PP [compartment x] => 0.25 Leave_ADP [cytosol] + Leave_DELTA3-ISOPENTENYL-PP [cytosol] + 0.25 Leave_PROTON [cytosol] + 0.25 Leave_Pi [cytosol]. Leave_R_DELTA3-ISOPENTENYL-PP_xc, no gene assigned.
- 0.25 Leave_ATP [cytosol] + Leave_DI-H-OROTATE [cytosol] => 0.25 Leave_ADP [cytosol] + Leave_DI-H-OROTATE [compartment p] + 0.25 Leave_PROTON [cytosol] + 0.25 Leave_Pi [cytosol]. Leave_R_DI-H-OROTATE_cp, no gene assigned.
- 0.25 Leave_ATP [cytosol] + Leave_DI-H-OROTATE [compartment p] => 0.25 Leave_ADP [cytosol] + Leave_DI-H-OROTATE [cytosol] + 0.25 Leave_PROTON [cytosol] + 0.25 Leave_Pi [cytosol]. Leave_R_DI-H-OROTATE_pc, no gene assigned.
- 0.25 Leave_ATP [cytosol] + Leave_DUMP [cytosol] => 0.25 Leave_ADP [cytosol] + Leave_DUMP [mitochondrion] + 0.25 Leave_PROTON [cytosol] + 0.25 Leave_Pi [cytosol]. Leave_R_DUMP_cm, no gene assigned.
- 0.25 Leave_ATP [cytosol] + Leave_DUMP [mitochondrion] => 0.25 Leave_ADP [cytosol] + Leave_DUMP [cytosol] + 0.25 Leave_PROTON [cytosol] + 0.25 Leave_Pi [cytosol]. Leave_R_DUMP_mc, no gene assigned.
- 0.25 Leave_ATP [cytosol] + Leave_FORMATE [cytosol] => 0.25 Leave_ADP [cytosol] + Leave_FORMATE [compartment p] + 0.25 Leave_PROTON [cytosol] + 0.25 Leave_Pi [cytosol]. Leave_R_FORMATE_cp, no gene assigned.
- 0.25 Leave_ATP [cytosol] + Leave_FORMATE [compartment p] => 0.25 Leave_ADP [cytosol] + Leave_FORMATE [cytosol] + 0.25 Leave_PROTON [cytosol] + 0.25 Leave_Pi [cytosol]. Leave_R_FORMATE_pc, no gene assigned.
- 0.25 Leave_ATP [cytosol] + Leave_FUM [cytosol] => 0.25 Leave_ADP [cytosol] + Leave_FUM [compartment p] + 0.25 Leave_PROTON [cytosol] + 0.25 Leave_Pi [cytosol]. Leave_R_FUM_cp, no gene assigned.
- 0.25 Leave_ATP [cytosol] + Leave_FUM [compartment p] => 0.25 Leave_ADP [cytosol] + Leave_FUM [cytosol] + 0.25 Leave_PROTON [cytosol] + 0.25 Leave_Pi [cytosol]. Leave_R_FUM_pc, no gene assigned.
- 0.25 Leave_ATP [cytosol] + Leave_GLT [cytosol] => 0.25 Leave_ADP [cytosol] + Leave_GLT [compartment x] + 0.25 Leave_PROTON [cytosol] + 0.25 Leave_Pi [cytosol]. Leave_R_GLT_cx, no gene assigned.
- 0.25 Leave_ATP [cytosol] + Leave_GLT [compartment x] => 0.25 Leave_ADP [cytosol] + Leave_GLT [cytosol] + 0.25 Leave_PROTON [cytosol] + 0.25 Leave_Pi [cytosol]. Leave_R_GLT_xc, no gene assigned.
- 0.25 Leave_ATP [cytosol] + Leave_GLYCERATE [cytosol] => 0.25 Leave_ADP [cytosol] + Leave_GLYCERATE [compartment p] + 0.25 Leave_PROTON [cytosol] + 0.25 Leave_Pi [cytosol]. Leave_R_GLYCERATE_cp, no gene assigned.
- 0.25 Leave_ATP [cytosol] + Leave_GLYCERATE [compartment p] => 0.25 Leave_ADP [cytosol] + Leave_GLYCERATE [cytosol] + 0.25 Leave_PROTON [cytosol] + 0.25 Leave_Pi [cytosol]. Leave_R_GLYCERATE_pc, no gene assigned.
- 0.25 Leave_ATP [cytosol] + Leave_GLYCERATE [cytosol] => 0.25 Leave_ADP [cytosol] + Leave_GLYCERATE [compartment x] + 0.25 Leave_PROTON [cytosol] + 0.25 Leave_Pi [cytosol]. Leave_R_Glycerate_cx, no gene assigned.
- 0.25 Leave_ATP [cytosol] + Leave_GLYCERATE [compartment x] => 0.25 Leave_ADP [cytosol] + Leave_GLYCERATE [cytosol] + 0.25 Leave_PROTON [cytosol] + 0.25 Leave_Pi [cytosol]. Leave_R_Glycerate_xc, no gene assigned.
- 0.25 Leave_ATP [cytosol] + Leave_GLYOX [cytosol] => 0.25 Leave_ADP [cytosol] + Leave_GLYOX [compartment p] + 0.25 Leave_PROTON [cytosol] + 0.25 Leave_Pi [cytosol]. Leave_R_GLYOX_cp, no gene assigned.
- 0.25 Leave_ATP [cytosol] + Leave_GLYOX [compartment p] => 0.25 Leave_ADP [cytosol] + Leave_GLYOX [cytosol] + 0.25 Leave_PROTON [cytosol] + 0.25 Leave_Pi [cytosol]. Leave_R_GLYOX_pc, no gene assigned.
- 0.25 Leave_ATP [cytosol] + Leave_GLYOX [cytosol] => 0.25 Leave_ADP [cytosol] + Leave_GLYOX [compartment x] + 0.25 Leave_PROTON [cytosol] + 0.25 Leave_Pi [cytosol]. Leave_R_GLYOX_cx, no gene assigned.
- 0.25 Leave_ATP [cytosol] + Leave_GLYOX [compartment x] => 0.25 Leave_ADP [cytosol] + Leave_GLYOX [cytosol] + 0.25 Leave_PROTON [cytosol] + 0.25 Leave_Pi [cytosol]. Leave_R_GLYOX_xc, no gene assigned.
- 0.25 Leave_ATP [cytosol] + Leave_PRO [mitochondrion] => 0.25 Leave_ADP [cytosol] + 0.25 Leave_PROTON [cytosol] + Leave_PRO [cytosol] + 0.25 Leave_Pi [cytosol]. Leave_R_PRO_mc, no gene assigned.
- 0.25 Leave_ATP [cytosol] + Leave_PRO [cytosol] => 0.25 Leave_ADP [cytosol] + 0.25 Leave_PROTON [cytosol] + Leave_PRO [compartment p] + 0.25 Leave_Pi [cytosol]. Leave_R_PRO_cp, no gene assigned.
- 0.25 Leave_ATP [cytosol] + Leave_PRO [compartment p] => 0.25 Leave_ADP [cytosol] + 0.25 Leave_PROTON [cytosol] + Leave_PRO [cytosol] + 0.25 Leave_Pi [cytosol]. Leave_R_PRO_pc, no gene assigned.
- Leave_ASCORBATE [mitochondrion] + Leave_CPD-330 [cytosol] <=> Leave_ASCORBATE [cytosol] + Leave_CPD-330 [mitochondrion]. Leave_R_ASCORBATE_CPD-330_mc, no gene assigned.
- Leave_CARBON-DIOXIDE [mitochondrion] <=> Leave_CARBON-DIOXIDE [cytosol]. Leave_R_CO2_mc, no gene assigned.
- Leave_CARBON-DIOXIDE [compartment p] <=> Leave_CARBON-DIOXIDE [cytosol]. Leave_R_CO2_pc, no gene assigned.
- Leave_CARBON-DIOXIDE [compartment x] <=> Leave_CARBON-DIOXIDE [cytosol]. Leave_R_CO2_xc, no gene assigned.
- Leave_G3P [cytosol] + Leave_GAP [compartment p] <=> Leave_G3P [compartment p] + Leave_GAP [cytosol]. Leave_R_GAP_3PGA_pc, no gene assigned.
- Leave_CO-A [cytosol] + Leave_GLUTACONYL-COA [mitochondrion] <=> Leave_CO-A [mitochondrion] + Leave_GLUTACONYL-COA [cytosol]. Leave_R_GLUTACONYL-COA_CO-A_mc, no gene assigned.
- Leave_CO-A [cytosol] + Leave_GLUTACONYL-COA [compartment x] <=> Leave_CO-A [compartment x] + Leave_GLUTACONYL-COA [cytosol]. Leave_R_GLUTACONYL-COA_CO-A_xc, no gene assigned.
- Leave_WATER [compartment p] <=> Leave_WATER [cytosol]. Leave_R_H2O_pc, no gene assigned.
- Leave_WATER [compartment x] <=> Leave_WATER [cytosol]. Leave_R_H2O_xc, no gene assigned.
- Leave_OXYGEN-MOLECULE [mitochondrion] <=> Leave_OXYGEN-MOLECULE [cytosol]. Leave_R_O2_mc, no gene assigned.
- Leave_OXYGEN-MOLECULE [compartment p] <=> Leave_OXYGEN-MOLECULE [cytosol]. Leave_R_O2_pc, no gene assigned.
- Leave_OXYGEN-MOLECULE [compartment x] <=> Leave_OXYGEN-MOLECULE [cytosol]. Leave_R_O2_xc, no gene assigned.
- Leave_ADENOSYL-HOMO-CYS [cytosol] + Leave_S-ADENOSYLMETHIONINE [compartment p] <=> Leave_ADENOSYL-HOMO-CYS [compartment p] + Leave_S-ADENOSYLMETHIONINE [cytosol]. Leave_R_SAM_SHAC_pc, no gene assigned.
- Leave_Ubiquinols [cytosol] + Leave_Ubiquinones [mitochondrion] <=> Leave_Ubiquinols [mitochondrion] + Leave_Ubiquinones [cytosol]. Leave_R_UBIQUINONE_UBIQUINOL_mc, no gene assigned.
- Root_2-KETOGLUTARATE [mitochondrion] + Root_2K-ADIPATE [cytosol] <=> Root_2-KETOGLUTARATE [cytosol] + Root_2K-ADIPATE [mitochondrion]. Root_R_2KG-2K-ADIPATE_mc, no gene assigned.
- Root_2-KETOGLUTARATE [mitochondrion] + Root_CIT [cytosol] + Root_PROTON [cytosol] <=> Root_2-KETOGLUTARATE [cytosol] + Root_CIT [mitochondrion] + Root_PROTON [mitochondrion]. Root_R_2KG_CIT_mc, no gene assigned.
- Root_2-KETOGLUTARATE [compartment p] + Root_MAL [cytosol] <=> Root_2-KETOGLUTARATE [cytosol] + Root_MAL [compartment p]. Root_R_2KG_MAL_pc, no gene assigned.
- Root_2-KETOGLUTARATE [cytosol] + 0.25 Root_ATP [cytosol] => Root_2-KETOGLUTARATE [compartment x] + 0.25 Root_ADP [cytosol] + 0.25 Root_PROTON [cytosol] + 0.25 Root_Pi [cytosol]. Root_R_2-KETOGLUTARATE_cx, no gene assigned.
- Root_2-KETOGLUTARATE [compartment x] + 0.25 Root_ATP [cytosol] => Root_2-KETOGLUTARATE [cytosol] + 0.25 Root_ADP [cytosol] + 0.25 Root_PROTON [cytosol] + 0.25 Root_Pi [cytosol]. Root_R_2-KETOGLUTARATE_xc, no gene assigned.
- Root_ADP [cytosol] + Root_ATP [compartment p] + Root_Pi [cytosol] <=> Root_ADP [compartment p] + Root_ATP [cytosol] + Root_Pi [compartment p]. Root_R_ATP_ADP_Pi_pc, no gene assigned.
- Root_AMP [compartment x] + Root_ATP [cytosol] <=> Root_AMP [cytosol] + Root_ATP [compartment x]. Root_R_AMP_ATP_xc, no gene assigned.
- Root_AMP [cytosol] + Root_ATP [mitochondrion] <=> Root_AMP [mitochondrion] + Root_ATP [cytosol]. Root_R_ATP_AMP_mc, no gene assigned.
- Root_ADP [cytosol] + Root_ATP [mitochondrion] <=> Root_ADP [mitochondrion] + Root_ATP [cytosol]. Root_R_ATP_ADP_mc, no gene assigned.
- Root_ADP [cytosol] + Root_ATP [compartment x] <=> Root_ADP [compartment x] + Root_ATP [cytosol]. Root_R_ATP_ADP_xc, no gene assigned.
- Root_10-FORMYL-THF [cytosol] + 0.25 Root_ATP [cytosol] => Root_10-FORMYL-THF [compartment p] + 0.25 Root_ADP [cytosol] + 0.25 Root_PROTON [cytosol] + 0.25 Root_Pi [cytosol]. Root_R_10-FORMYL-THF_cp, no gene assigned.
- Root_10-FORMYL-THF [compartment p] + 0.25 Root_ATP [cytosol] => Root_10-FORMYL-THF [cytosol] + 0.25 Root_ADP [cytosol] + 0.25 Root_PROTON [cytosol] + 0.25 Root_Pi [cytosol]. Root_R_10-FORMYL-THF_pc, no gene assigned.
- Root_CIT [cytosol] + Root_MAL [mitochondrion] + Root_PROTON [cytosol] <=> Root_CIT [mitochondrion] + Root_MAL [cytosol] + Root_PROTON [mitochondrion]. Root_R_MAL_CIT_mc, no gene assigned.
- Root_CIS-ACONITATE [cytosol] + Root_CIT [mitochondrion] <=> Root_CIS-ACONITATE [mitochondrion] + Root_CIT [cytosol]. Root_R_CIT_ACONITATE_mc, no gene assigned.
- Root_CIS-ACONITATE [cytosol] + Root_OXALACETIC_ACID [mitochondrion] + Root_PROTON [cytosol] <=> Root_CIS-ACONITATE [mitochondrion] + Root_OXALACETIC_ACID [cytosol] + Root_PROTON [mitochondrion]. Root_R_OAA_ACONITATE_mc, no gene assigned.
- Root_OXALACETIC_ACID [mitochondrion] + Root_Pi [cytosol] <=> Root_OXALACETIC_ACID [cytosol] + Root_Pi [mitochondrion]. Root_R_OAA_Pi_mc, no gene assigned.
- Root_OXALACETIC_ACID [mitochondrion] + Root_SUC [cytosol] <=> Root_OXALACETIC_ACID [cytosol] + Root_SUC [mitochondrion]. Root_R_OAA_SUC_mc, no gene assigned.
- 0.25 Root_ATP [cytosol] + Root_OXALACETIC_ACID [cytosol] => 0.25 Root_ADP [cytosol] + Root_OXALACETIC_ACID [compartment x] + 0.25 Root_PROTON [cytosol] + 0.25 Root_Pi [cytosol]. Root_R_OAA_cx, no gene assigned.
- 0.25 Root_ATP [cytosol] + Root_OXALACETIC_ACID [compartment x] => 0.25 Root_ADP [cytosol] + Root_OXALACETIC_ACID [cytosol] + 0.25 Root_PROTON [cytosol] + 0.25 Root_Pi [cytosol]. Root_R_OAA_xc, no gene assigned.
- Root_PROTON [compartment p] + Root_Pi [compartment p] <=> Root_PROTON [cytosol] + Root_Pi [cytosol]. Root_R_Pi_H+_pc, no gene assigned.
- Root_CIT [cytosol] + Root_PROTON [cytosol] + Root_SUC [mitochondrion] <=> Root_CIT [mitochondrion] + Root_PROTON [mitochondrion] + Root_SUC [cytosol]. Root_R_SUC_CIT_mc, no gene assigned.
- 0.25 Root_ATP [cytosol] + Root_PROTON [mitochondrion] => 0.25 Root_ADP [cytosol] + 1.25 Root_PROTON [cytosol] + 0.25 Root_Pi [cytosol]. Root_R_PROTON_mc, no gene assigned.
- 0.25 Root_ATP [cytosol] + 0.75 Root_PROTON [cytosol] => 0.25 Root_ADP [cytosol] + Root_PROTON [mitochondrion] + 0.25 Root_Pi [cytosol]. Root_R_PROTON_cm, no gene assigned.
- Root_GLC-6-P [compartment p] + Root_Pi [cytosol] <=> Root_GLC-6-P [cytosol] + Root_Pi [compartment p]. Root_R_G6P_Pi_pc, no gene assigned.
- Root_GAP [compartment p] + Root_Pi [cytosol] <=> Root_GAP [cytosol] + Root_Pi [compartment p]. Root_R_GAP_Pi_pc, no gene assigned.
- Root_PHOSPHO-ENOL-PYRUVATE [compartment p] + Root_Pi [cytosol] <=> Root_PHOSPHO-ENOL-PYRUVATE [cytosol] + Root_Pi [compartment p]. Root_R_PEP_Pi_pc, no gene assigned.
- Root_Pi [cytosol] + Root_XYLULOSE-5-PHOSPHATE [compartment p] <=> Root_Pi [compartment p] + Root_XYLULOSE-5-PHOSPHATE [cytosol]. Root_R_X5P_Pi_pc, no gene assigned.
- Root_MAL [mitochondrion] + Root_Pi [cytosol] <=> Root_MAL [cytosol] + Root_Pi [mitochondrion]. Root_R_MAL_Pi_mc, no gene assigned.
- Root_GLT [compartment p] + Root_MAL [cytosol] <=> Root_GLT [cytosol] + Root_MAL [compartment p]. Root_R_GLT_MAL_pc, no gene assigned.
- Root_GLN [mitochondrion] + Root_GLT [cytosol] <=> Root_GLN [cytosol] + Root_GLT [mitochondrion]. Root_R_GLN_GLU_mc, no gene assigned.
- Root_GLN [compartment p] + Root_GLT [cytosol] <=> Root_GLN [cytosol] + Root_GLT [compartment p]. Root_R_GLN_GLU_pc, no gene assigned.
- Root_GLT [cytosol] + Root_L-ASPARTATE [mitochondrion] <=> Root_GLT [mitochondrion] + Root_L-ASPARTATE [cytosol]. Root_R_L-ASPARTATE_GLU_mc, no gene assigned.
- 0.25 Root_ATP [cytosol] + Root_L-ASPARTATE [cytosol] => 0.25 Root_ADP [cytosol] + Root_L-ASPARTATE [compartment p] + 0.25 Root_PROTON [cytosol] + 0.25 Root_Pi [cytosol]. Root_R_L-ASPARTATE_cp, no gene assigned.
- 0.25 Root_ATP [cytosol] + Root_L-ASPARTATE [compartment p] => 0.25 Root_ADP [cytosol] + Root_L-ASPARTATE [cytosol] + 0.25 Root_PROTON [cytosol] + 0.25 Root_Pi [cytosol]. Root_R_L-ASPARTATE_pc, no gene assigned.
- 0.25 Root_ATP [cytosol] + Root_L-ASPARTATE [cytosol] => 0.25 Root_ADP [cytosol] + Root_L-ASPARTATE [compartment x] + 0.25 Root_PROTON [cytosol] + 0.25 Root_Pi [cytosol]. Root_R_L-ASPARTATE_cx, no gene assigned.
- 0.25 Root_ATP [cytosol] + Root_L-ASPARTATE [compartment x] => 0.25 Root_ADP [cytosol] + Root_L-ASPARTATE [cytosol] + 0.25 Root_PROTON [cytosol] + 0.25 Root_Pi [cytosol]. Root_R_L-ASPARTATE_xc, no gene assigned.
- 0.25 Root_ATP [cytosol] + 0.75 Root_PROTON [cytosol] => 0.25 Root_ADP [cytosol] + Root_PROTON [compartment p] + 0.25 Root_Pi [cytosol]. Root_R_PROTON_cp, no gene assigned.
- 0.25 Root_ATP [cytosol] + Root_PROTON [compartment p] => 0.25 Root_ADP [cytosol] + 1.25 Root_PROTON [cytosol] + 0.25 Root_Pi [cytosol]. Root_R_PROTON_pc, no gene assigned.
- 0.25 Root_ATP [cytosol] + 0.75 Root_PROTON [cytosol] => 0.25 Root_ADP [cytosol] + Root_PROTON [compartment x] + 0.25 Root_Pi [cytosol]. Root_R_PROTON_cx, no gene assigned.
- 0.25 Root_ATP [cytosol] + Root_PROTON [compartment x] => 0.25 Root_ADP [cytosol] + 1.25 Root_PROTON [cytosol] + 0.25 Root_Pi [cytosol]. Root_R_PROTON_xc, no gene assigned.
- 0.25 Root_ATP [cytosol] + 0.75 Root_Pi [cytosol] => 0.25 Root_ADP [cytosol] + 0.25 Root_PROTON [cytosol] + Root_Pi [mitochondrion]. Root_R_Pi_H+_cm, no gene assigned.
- 0.25 Root_ATP [cytosol] + Root_Pi [mitochondrion] => 0.25 Root_ADP [cytosol] + 0.25 Root_PROTON [cytosol] + 1.25 Root_Pi [cytosol]. Root_R_Pi_H+_mc, no gene assigned.
- 0.25 Root_ATP [cytosol] + 0.75 Root_Pi [cytosol] => 0.25 Root_ADP [cytosol] + 0.25 Root_PROTON [cytosol] + Root_Pi [compartment x]. Root_R_Pi_cx, no gene assigned.
- 0.25 Root_ATP [cytosol] + Root_Pi [compartment x] => 0.25 Root_ADP [cytosol] + 0.25 Root_PROTON [cytosol] + 1.25 Root_Pi [cytosol]. Root_R_Pi_xc, no gene assigned.
- 0.25 Root_ATP [cytosol] + Root_GLT [cytosol] => 0.25 Root_ADP [cytosol] + Root_GLT [compartment x] + 0.25 Root_PROTON [cytosol] + 0.25 Root_Pi [cytosol]. Root_R_GLT_cx, no gene assigned.
- 0.25 Root_ATP [cytosol] + Root_GLT [compartment x] => 0.25 Root_ADP [cytosol] + Root_GLT [cytosol] + 0.25 Root_PROTON [cytosol] + 0.25 Root_Pi [cytosol]. Root_R_GLT_xc, no gene assigned.
- 0.25 Root_ATP [cytosol] + Root_MAL [cytosol] => 0.25 Root_ADP [cytosol] + Root_MAL [compartment x] + 0.25 Root_PROTON [cytosol] + 0.25 Root_Pi [cytosol]. Root_R_MAL_cx, no gene assigned.
- 0.25 Root_ATP [cytosol] + Root_MAL [compartment x] => 0.25 Root_ADP [cytosol] + Root_MAL [cytosol] + 0.25 Root_PROTON [cytosol] + 0.25 Root_Pi [cytosol]. Root_R_MAL_xc, no gene assigned.
- Root_FUM [cytosol] + Root_SUC [mitochondrion] <=> Root_FUM [mitochondrion] + Root_SUC [cytosol]. Root_R_SUC_FUM_mc, no gene assigned.
- Root_3-KETOBUTYRATE [cytosol] + 0.25 Root_ATP [cytosol] => Root_3-KETOBUTYRATE [mitochondrion] + 0.25 Root_ADP [cytosol] + 0.25 Root_PROTON [cytosol] + 0.25 Root_Pi [cytosol]. Root_R_2KETOBUTYRYL-TRANS_cm, no gene assigned.
- Root_3-KETOBUTYRATE [mitochondrion] + 0.25 Root_ATP [cytosol] => Root_3-KETOBUTYRATE [cytosol] + 0.25 Root_ADP [cytosol] + 0.25 Root_PROTON [cytosol] + 0.25 Root_Pi [cytosol]. Root_R_2KETOBUTYRYL-TRANS_mc, no gene assigned.
- Root_2-OXOBUTANOATE [cytosol] + 0.25 Root_ATP [cytosol] => Root_2-OXOBUTANOATE [compartment p] + 0.25 Root_ADP [cytosol] + 0.25 Root_PROTON [cytosol] + 0.25 Root_Pi [cytosol]. Root_R_2OXOBUT-TRANS_cp, no gene assigned.
- Root_2-OXOBUTANOATE [compartment p] + 0.25 Root_ATP [cytosol] => Root_2-OXOBUTANOATE [cytosol] + 0.25 Root_ADP [cytosol] + 0.25 Root_PROTON [cytosol] + 0.25 Root_Pi [cytosol]. Root_R_2OXOBUT-TRANS_pc, no gene assigned.
- Root_4-AMINO-BUTYRATE [cytosol] + 0.25 Root_ATP [cytosol] => Root_4-AMINO-BUTYRATE [mitochondrion] + 0.25 Root_ADP [cytosol] + 0.25 Root_PROTON [cytosol] + 0.25 Root_Pi [cytosol]. Root_R_4-AMINO-BUTYRATE_cm, no gene assigned.
- Root_4-AMINO-BUTYRATE [mitochondrion] + 0.25 Root_ATP [cytosol] => Root_4-AMINO-BUTYRATE [cytosol] + 0.25 Root_ADP [cytosol] + 0.25 Root_PROTON [cytosol] + 0.25 Root_Pi [cytosol]. Root_R_4-AMINO-BUTYRATE_mc, no gene assigned.
- Root_5-METHYL-THF [cytosol] + 0.25 Root_ATP [cytosol] => Root_5-METHYL-THF [compartment p] + 0.25 Root_ADP [cytosol] + 0.25 Root_PROTON [cytosol] + 0.25 Root_Pi [cytosol]. Root_R_5-METHYL-THF_cp, no gene assigned.
- Root_5-METHYL-THF [compartment p] + 0.25 Root_ATP [cytosol] => Root_5-METHYL-THF [cytosol] + 0.25 Root_ADP [cytosol] + 0.25 Root_PROTON [cytosol] + 0.25 Root_Pi [cytosol]. Root_R_5-METHYL-THF_pc, no gene assigned.
- Root_ACETALD [cytosol] + 0.25 Root_ATP [cytosol] => Root_ACETALD [mitochondrion] + 0.25 Root_ADP [cytosol] + 0.25 Root_PROTON [cytosol] + 0.25 Root_Pi [cytosol]. Root_R_ACETALD_cm, no gene assigned.
- Root_ACETALD [mitochondrion] + 0.25 Root_ATP [cytosol] => Root_ACETALD [cytosol] + 0.25 Root_ADP [cytosol] + 0.25 Root_PROTON [cytosol] + 0.25 Root_Pi [cytosol]. Root_R_ACETALD_mc, no gene assigned.
- Root_ACET [cytosol] + 0.25 Root_ATP [cytosol] => Root_ACET [mitochondrion] + 0.25 Root_ADP [cytosol] + 0.25 Root_PROTON [cytosol] + 0.25 Root_Pi [cytosol]. Root_R_ACET_cm, no gene assigned.
- Root_ACET [mitochondrion] + 0.25 Root_ATP [cytosol] => Root_ACET [cytosol] + 0.25 Root_ADP [cytosol] + 0.25 Root_PROTON [cytosol] + 0.25 Root_Pi [cytosol]. Root_R_ACET_mc, no gene assigned.
- Root_ACET [cytosol] + 0.25 Root_ATP [cytosol] => Root_ACET [compartment p] + 0.25 Root_ADP [cytosol] + 0.25 Root_PROTON [cytosol] + 0.25 Root_Pi [cytosol]. Root_R_ACET_cp, no gene assigned.
- Root_ACET [compartment p] + 0.25 Root_ATP [cytosol] => Root_ACET [cytosol] + 0.25 Root_ADP [cytosol] + 0.25 Root_PROTON [cytosol] + 0.25 Root_Pi [cytosol]. Root_R_ACET_pc, no gene assigned.
- Root_ACET [cytosol] + 0.25 Root_ATP [cytosol] => Root_ACET [compartment x] + 0.25 Root_ADP [cytosol] + 0.25 Root_PROTON [cytosol] + 0.25 Root_Pi [cytosol]. Root_R_ACET_cx, no gene assigned.
- Root_ACET [compartment x] + 0.25 Root_ATP [cytosol] => Root_ACET [cytosol] + 0.25 Root_ADP [cytosol] + 0.25 Root_PROTON [cytosol] + 0.25 Root_Pi [cytosol]. Root_R_ACET_xc, no gene assigned.

Subsystem: Transport